A KEGG organism pathway
Organism: Chlamydia trachomatis RC-F(s)/342 (Prokaryotes > Bacteria > Chlamydiota > Chlamydia)
Genes are placed on KEGG's reference pathway by orthology. The organism may not use every step.

[Reaction sequence 1]
1) beta-D-Glucose 6-phosphate <=> D-Glucono-1,5-lactone 6-phosphate. beta-D-Glucose 6-phosphate + NADP+ <=> D-Glucono-1,5-lactone 6-phosphate + NADPH + H+ (R02736, EC 1.1.1.363, 1.1.1.49). Catalysed by glucose-6-phosphate 1-dehydrogenase: CTRC342_00990. Alternatively: beta-D-Glucose 6-phosphate + NAD+ <=> D-Glucono-1,5-lactone 6-phosphate + NADH + H+ (R10907, EC 1.1.1.363). Catalysed by glucose-6-phosphate 1-dehydrogenase: CTRC342_00990.
2) D-Glucono-1,5-lactone 6-phosphate <=> 6-Phospho-D-gluconate. D-Glucono-1,5-lactone 6-phosphate + H2O <=> 6-Phospho-D-gluconate (R02035, EC 3.1.1.31). Catalysed by 6-phosphogluconolactonase: CTRC342_00995.
3) 6-Phospho-D-gluconate <=> D-Ribulose 5-phosphate. 6-Phospho-D-gluconate + NADP+ <=> D-Ribulose 5-phosphate + CO2 + NADPH + H+ (R01528, EC 1.1.1.44). Catalysed by 6-phosphogluconate dehydrogenase: CTRC342_00330. Alternatively: 6-Phospho-D-gluconate + NAD+ <=> D-Ribulose 5-phosphate + CO2 + NADH + H+ (R10221, EC 1.1.1.343). Catalysed by 6-phosphogluconate dehydrogenase: CTRC342_00330.
4) D-Ribulose 5-phosphate <=> D-Xylulose 5-phosphate (R01529, EC 5.1.3.1). Catalysed by ribulose-phosphate 3-epimerase: CTRC342_00645.
5) From the product of step 3: D-Ribulose 5-phosphate <=> D-Ribose 5-phosphate. D-Ribose 5-phosphate <=> D-Ribulose 5-phosphate (R01056, EC 5.3.1.6). Catalysed by ribose 5-phosphate isomerase A: CTRC342_01130.
6) D-Ribose 5-phosphate + D-Xylulose 5-phosphate <=> Sedoheptulose 7-phosphate + D-Glyceraldehyde 3-phosphate. Sedoheptulose 7-phosphate + D-Glyceraldehyde 3-phosphate <=> D-Ribose 5-phosphate + D-Xylulose 5-phosphate (R01641, EC 2.2.1.1). Catalysed by transketolase: CTRC342_04200.
7) Sedoheptulose 7-phosphate + D-Glyceraldehyde 3-phosphate <=> D-Erythrose 4-phosphate + D-Fructose 6-phosphate (R08575, EC 2.2.1.2). Catalysed by transaldolase: CTRC342_01645.
8) D-Erythrose 4-phosphate + D-Xylulose 5-phosphate <=> D-Fructose 6-phosphate + D-Glyceraldehyde 3-phosphate. D-Fructose 6-phosphate + D-Glyceraldehyde 3-phosphate <=> D-Erythrose 4-phosphate + D-Xylulose 5-phosphate (R01067, EC 2.2.1.1). Catalysed by transketolase: CTRC342_04200.
9) D-Fructose 6-phosphate <=> alpha-D-Glucose 6-phosphate. alpha-D-Glucose 6-phosphate <=> D-Fructose 6-phosphate (R13199, EC 5.3.1.9). Catalysed by glucose-6-phosphate isomerase: pgi (CTRC342_02005).
10) alpha-D-Glucose 6-phosphate <=> beta-D-Glucose 6-phosphate (R02739, EC 5.3.1.9). Catalysed by glucose-6-phosphate isomerase: pgi.

[Reaction sequence 2 (genes listed for only part of it)]
1) CO2 + D-Ribulose 1,5-bisphosphate <=> 3-Phospho-D-glycerate. Reaction R00024. No gene is listed for this step.
2) 3-Phospho-D-glycerate <=> 3-Phospho-D-glyceroyl phosphate. ATP + 3-Phospho-D-glycerate <=> ADP + 3-Phospho-D-glyceroyl phosphate (R01512, EC 2.7.2.3). Catalysed by phosphoglycerate kinase: pgk (CTRC342_03730).
3) 3-Phospho-D-glyceroyl phosphate <=> D-Glyceraldehyde 3-phosphate. D-Glyceraldehyde 3-phosphate + Orthophosphate + NAD+ <=> 3-Phospho-D-glyceroyl phosphate + NADH + H+ (R01061, EC 1.2.1.12). Catalysed by glyceraldehyde 3-phosphate dehydrogenase (phosphorylating): CTRC342_02710.
4) D-Glyceraldehyde 3-phosphate <=> Glycerone phosphate (R01015, EC 5.3.1.1). Catalysed by triosephosphate isomerase (TIM): tpiA (CTRC342_01735).
5) D-Glyceraldehyde 3-phosphate + Glycerone phosphate <=> D-Fructose 1,6-bisphosphate. D-Fructose 1,6-bisphosphate <=> Glycerone phosphate + D-Glyceraldehyde 3-phosphate (R01068, EC 4.1.2.13). Catalysed by fructose-bisphosphate aldolase, class I: CTRC342_01140.
6) D-Fructose 1,6-bisphosphate <=> D-Fructose 6-phosphate. Reaction R00762. No gene is listed for this step.
7) D-Fructose 6-phosphate + D-Glyceraldehyde 3-phosphate <=> D-Erythrose 4-phosphate + D-Xylulose 5-phosphate. Reaction R01067 (CTRC342_04200), as in step 8 of reaction sequence 1.
8) D-Erythrose 4-phosphate + Glycerone phosphate <=> Sedoheptulose 1,7-bisphosphate. Sedoheptulose 1,7-bisphosphate <=> Glycerone phosphate + D-Erythrose 4-phosphate (R01829, EC 4.1.2.13). Catalysed by fructose-bisphosphate aldolase, class I: CTRC342_01140.
9) From the product of step 7: D-Erythrose 4-phosphate + D-Fructose 6-phosphate <=> Sedoheptulose 7-phosphate + D-Glyceraldehyde 3-phosphate. Reaction R08575 (CTRC342_01645), as in step 7 of reaction sequence 1.
10) From the product of step 8: Sedoheptulose 1,7-bisphosphate <=> Sedoheptulose 7-phosphate. Reaction R01845. No gene is listed for this step.
11) Sedoheptulose 7-phosphate + D-Glyceraldehyde 3-phosphate <=> D-Ribose 5-phosphate + D-Xylulose 5-phosphate. Reaction R01641 (CTRC342_04200), as in step 6 of reaction sequence 1.
12) D-Ribose 5-phosphate <=> D-Ribulose 5-phosphate. Reaction R01056 (CTRC342_01130), as in step 5 of reaction sequence 1.
13) From the product of step 11: D-Xylulose 5-phosphate <=> D-Ribulose 5-phosphate. Reaction R01529 (CTRC342_00645), as in step 4 of reaction sequence 1.
14) D-Ribulose 5-phosphate <=> D-Ribulose 1,5-bisphosphate. Reaction R01523. No gene is listed for this step.

[Further reactions]
  Acetyl-CoA <=> Malonyl-CoA. ATP + Acetyl-CoA + HCO3- <=> ADP + Orthophosphate + Malonyl-CoA (R00742, EC 6.4.1.2). Catalysed by acetyl-CoA carboxylase, biotin carboxylase subunit: CTRC342_00660; acetyl-CoA carboxylase carboxyl transferase subunit alpha: CTRC342_01405; acetyl-CoA carboxylase carboxyl transferase subunit beta: CTRC342_01550; acetyl-CoA carboxylase biotin carboxyl carrier protein: CTRC342_00655.
  Succinate <=> Fumarate. Quinone + Succinate <=> Hydroquinone + Fumarate (R02164, EC 1.3.5.1). Catalysed by succinate dehydrogenase iron-sulfur subunit: sdhB (CTRC342_03155); succinate dehydrogenase cytochrome b subunit: CTRC342_03170.
  Fumarate <=> (S)-Malate. (S)-Malate <=> Fumarate + H2O (R01082, EC 4.2.1.2). Catalysed by fumarate hydratase, class II: fumC (CTRC342_04775).
  Oxaloacetate <=> (S)-Malate. (S)-Malate + NAD+ <=> Oxaloacetate + NADH + H+ (R00342, EC 1.1.1.37). Catalysed by malate dehydrogenase: CTRC342_01995.
  Succinate <=> Succinyl-CoA. ATP + Succinate + CoA <=> ADP + Orthophosphate + Succinyl-CoA (R00405, EC 6.2.1.5). Catalysed by succinyl-CoA synthetase alpha subunit: CTRC342_04595; succinyl-CoA synthetase beta subunit: sucC (CTRC342_04590).
  Glycine <=> L-Serine. 5,10-Methylenetetrahydrofolate + Glycine + H2O <=> Tetrahydrofolate + L-Serine (R00945, EC 2.1.2.1). Catalysed by glycine hydroxymethyltransferase: CTRC342_02285.
  2-Phospho-D-glycerate <=> Phosphoenolpyruvate. 2-Phospho-D-glycerate <=> Phosphoenolpyruvate + H2O (R00658, EC 4.2.1.11). Catalysed by enolase 1/2/3: eno (CTRC342_03135).
  10-Formyltetrahydrofolate <=> 5,10-Methenyltetrahydrofolate. 5,10-Methenyltetrahydrofolate + H2O <=> 10-Formyltetrahydrofolate + H+ (R01655, EC 3.5.4.9). Catalysed by methylenetetrahydrofolate dehydrogenase (NADP+) / methenyltetrahydrofolate cyclohydrolase: CTRC342_00410.
  5,10-Methenyltetrahydrofolate <=> 5,10-Methylenetetrahydrofolate. 5,10-Methylenetetrahydrofolate + NADP+ <=> 5,10-Methenyltetrahydrofolate + NADPH (R01220, EC 1.5.1.5). Catalysed by methylenetetrahydrofolate dehydrogenase (NADP+) / methenyltetrahydrofolate cyclohydrolase: CTRC342_00410.
  (2R)-3-Sulfolactate <=> 3-Sulfopyruvate. (2R)-3-Sulfolactate + NAD+ <=> 3-Sulfopyruvate + NADH + H+ (R07136, EC 1.1.1.37). Catalysed by malate dehydrogenase: CTRC342_01995.
  L-Aspartate <=> 4-Phospho-L-aspartate. ATP + L-Aspartate <=> ADP + 4-Phospho-L-aspartate (R00480, EC 2.7.2.4). Catalysed by aspartate kinase: CTRC342_01925.
  4-Phospho-L-aspartate <=> L-Aspartate 4-semialdehyde. L-Aspartate 4-semialdehyde + Orthophosphate + NADP+ <=> 4-Phospho-L-aspartate + NADPH + H+ (R02291, EC 1.2.1.11). Catalysed by aspartate-semialdehyde dehydrogenase: CTRC342_01930.
  D-Fructose 6-phosphate <=> D-Fructose 1,6-bisphosphate. ATP + D-Fructose 6-phosphate <=> ADP + D-Fructose 1,6-bisphosphate (R00756, EC 2.7.1.11). Catalysed by 6-phosphofructokinase 1: CTRC342_01090.
  Sulfite <=> Hydrogen sulfide. Hydrogen sulfide + 3 NADP+ + 3 H2O <=> Sulfite + 3 NADPH + 3 H+ (R00858, EC 1.8.1.2). Catalysed by sulfite reductase (NADPH) flavoprotein alpha-component: CTRC342_02305.
  Pyruvate <=> Phosphoenolpyruvate. ATP + Pyruvate <=> ADP + Phosphoenolpyruvate (R00200, EC 2.7.1.40). Catalysed by pyruvate kinase: CTRC342_01760.
  Pyruvate <=> Acetyl-CoA. Pyruvate + CoA + NAD+ <=> Acetyl-CoA + CO2 + NADH + H+ (R00209, EC 1.2.1.104). Catalysed by pyruvate dehydrogenase E1 component subunit alpha: CTRC342_01300; pyruvate dehydrogenase E1 component subunit beta: CTRC342_01305; dihydrolipoyl dehydrogenase: CTRC342_02975; pyruvate dehydrogenase E2 component (dihydrolipoyllysine-residue acetyltransferase): CTRC342_01310.
  Oxaloacetate <=> Phosphoenolpyruvate. GTP + Oxaloacetate <=> GDP + Phosphoenolpyruvate + CO2 (R00431, EC 4.1.1.32). Catalysed by phosphoenolpyruvate carboxykinase (GTP): CTRC342_03820.
  Oxaloacetate <=> Phosphoenolpyruvate. ITP + Oxaloacetate <=> IDP + Phosphoenolpyruvate + CO2 (R00726, EC 4.1.1.32). Catalysed by phosphoenolpyruvate carboxykinase (GTP): CTRC342_03820.
  2-Oxoglutarate <=> Succinyl-CoA. 2-Oxoglutarate + CoA + NAD+ <=> Succinyl-CoA + CO2 + NADH + H+ (R08549, EC 1.2.1.105). Catalysed by 2-oxoglutarate dehydrogenase E1 component: sucA (CTRC342_00285); dihydrolipoyl dehydrogenase: CTRC342_02975; 2-oxoglutarate dehydrogenase E2 component (dihydrolipoamide succinyltransferase): CTRC342_00290, CTRC342_02115.
  L-Glutamate <=> L-Glutamyl-tRNA(Glu). tRNA(Glu) + L-Glutamate + ATP <=> L-Glutamyl-tRNA(Glu) + Diphosphate + AMP (R05578, EC 6.1.1.17). Catalysed by glutamyl-tRNA synthetase: gltX (CTRC342_02365).
  L-Glutamyl-tRNA(Glu) <=> (S)-4-Amino-5-oxopentanoate. L-Glutamyl-tRNA(Glu) + NADPH + H+ <=> (S)-4-Amino-5-oxopentanoate + tRNA(Glu) + NADP+ (R04109, EC 1.2.1.70). Catalysed by glutamyl-tRNA reductase: hemA (CTRC342_03560).
  (S)-4-Amino-5-oxopentanoate <=> 5-Aminolevulinate. 5-Aminolevulinate <=> (S)-4-Amino-5-oxopentanoate (R02272, EC 5.4.3.8). Catalysed by glutamate-1-semialdehyde 2,1-aminomutase: CTRC342_01115.
  5-Aminolevulinate <=> Porphobilinogen. 2 5-Aminolevulinate <=> Porphobilinogen + 2 H2O (R00036, EC 4.2.1.24). Catalysed by porphobilinogen synthase: CTRC342_03390.
  Porphobilinogen <=> Hydroxymethylbilane. 4 Porphobilinogen + H2O <=> Hydroxymethylbilane + 4 Ammonia (R00084, EC 2.5.1.61). Catalysed by hydroxymethylbilane synthase: CTRC342_01580.
  Hydroxymethylbilane <=> Uroporphyrinogen III. Hydroxymethylbilane <=> Uroporphyrinogen III + H2O (R03165, EC 4.2.1.75). Catalysed by uroporphyrinogen-III synthase: hemD (CTRC342_02295).
  D-Fructose 6-phosphate <=> D-Fructose 1,6-bisphosphate. Diphosphate + D-Fructose 6-phosphate <=> Orthophosphate + D-Fructose 1,6-bisphosphate (R00764, EC 2.7.1.90). Catalysed by diphosphate-dependent phosphofructokinase: CTRC342_01100.
  L-Serine <=> 5,10-Methylenetetrahydromethanopterin. L-Serine + 5,6,7,8-Tetrahydromethanopterin <=> 5,10-Methylenetetrahydromethanopterin + Glycine + H2O (R09099, EC 2.1.2.1). Catalysed by glycine hydroxymethyltransferase: CTRC342_02285.
  2-Phospho-D-glycerate <=> 3-Phospho-D-glycerate (R01518, EC 5.4.2.11). Catalysed by 2,3-bisphosphoglycerate-dependent phosphoglycerate mutase: CTRC342_03885.
  alpha-D-Glucose 6-phosphate <=> beta-D-Fructose 6-phosphate (R02740, EC 5.3.1.9). Catalysed by glucose-6-phosphate isomerase: pgi.
  4-Hydroxybenzoate <=> Phenol. 4-Hydroxybenzoate <=> Phenol + CO2 (R01238, EC 4.1.1.61). Catalysed by flavin prenyltransferase: CTRC342_01165; 4-hydroxybenzoate decarboxylase subunit C: CTRC342_00440.
  L-Aspartate 4-semialdehyde <=> (2S,4S)-4-Hydroxy-2,3,4,5-tetrahydrodipicolinate. L-Aspartate 4-semialdehyde + Pyruvate <=> (2S,4S)-4-Hydroxy-2,3,4,5-tetrahydrodipicolinate + H2O (R10147, EC 4.3.3.7). Catalysed by 4-hydroxy-tetrahydrodipicolinate synthase: CTRC342_01920.
  3'-Phosphoadenylyl sulfate <=> Adenylyl sulfate. 3'-Phosphoadenylyl sulfate + H2O <=> Adenylyl sulfate + Orthophosphate (R00508, EC 3.1.3.7). Catalysed by 3'(2'), 5'-bisphosphate nucleotidase: CTRC342_04325.
  D-Fructose 1-phosphate <=> Glycerone phosphate. D-Fructose 1-phosphate <=> Glycerone phosphate + D-Glyceraldehyde (R02568, EC 4.1.2.13). Catalysed by fructose-bisphosphate aldolase, class I: CTRC342_01140.
  LL-2,6-Diaminoheptanedioate <=> meso-2,6-Diaminoheptanedioate (R02735, EC 5.1.1.7). Catalysed by diaminopimelate epimerase: dapF (CTRC342_02275).
  2,3,4,5-Tetrahydrodipicolinate <=> (2S,4S)-4-Hydroxy-2,3,4,5-tetrahydrodipicolinate. 2,3,4,5-Tetrahydrodipicolinate + NAD+ + H2O <=> (2S,4S)-4-Hydroxy-2,3,4,5-tetrahydrodipicolinate + NADH + H+ (R04198, EC 1.17.1.8). Catalysed by 4-hydroxy-tetrahydrodipicolinate reductase: CTRC342_01935.
  2,3,4,5-Tetrahydrodipicolinate <=> (2S,4S)-4-Hydroxy-2,3,4,5-tetrahydrodipicolinate. 2,3,4,5-Tetrahydrodipicolinate + NADP+ + H2O <=> (2S,4S)-4-Hydroxy-2,3,4,5-tetrahydrodipicolinate + NADPH + H+ (R04199, EC 1.17.1.8). Catalysed by 4-hydroxy-tetrahydrodipicolinate reductase: CTRC342_01935.

Name of this pathway: Microbial metabolism in diverse environments - Chlamydia trachomatis RC-F(s)/342
KEGG pathway ctfs01120
Class: Pathway map

[Modules complete in this genome]
  Pentose phosphate pathway (Pentose phosphate cycle) (M00004)
  Pentose phosphate pathway, oxidative phase, glucose-6P => ribulose-5P (M00006)
  Pentose phosphate pathway, non-oxidative phase, fructose-6P => ribose-5P (M00007)

[Related pathways]
  Glycolysis / Gluconeogenesis; Citrate cycle (TCA cycle); Pentose phosphate pathway; Fructose and mannose metabolism; Purine metabolism; Glycine, serine and threonine metabolism; Lysine biosynthesis; Lysine degradation; Pyruvate metabolism; Glyoxylate and dicarboxylate metabolism; Methane metabolism; Carbon fixation by Calvin cycle; Other carbon fixation pathways; Nicotinate and nicotinamide metabolism; Sulfur metabolism
